One subsystem of L_lactis_310 (DriesClose/Validation-PaRMMoSaHN), a genome-scale metabolic model of an organism or community that the file does not name: 5 reactions and 1 gene.

1. Cytidine aminohydrolase, EC 3.5.4.5, 3.5.4.14
   H2O + H+ + Cytidine => NH3 + Uridine  (cytosol)

2. Uridine:phosphate alpha-D-ribosyltransferase, EC 2.4.2.2, 2.4.2.3
   Phosphate + Uridine <=> Uracil + Ribose 1-phosphate  (cytosol)
   Genes: MAHDIM_07850

3. 5-fluorouridine:phosphate alpha-D-ribosyltransferase, EC 2.4.2.2, 2.4.2.3
   Ribose 1-phosphate + 5-FU <=> Phosphate + 5-Fluorouridine  (cytosol)
   Genes: MAHDIM_07850

4. Deoxycytidine aminohydrolase, EC 3.5.4.5, 3.5.4.14
   H2O + H+ + Deoxycytidine => NH3 + Deoxyuridine  (cytosol)

5. 5'-deoxy-5-fluorocytidine aminohydrolase, EC 3.5.4.5, 3.5.4.14
   H2O + H+ + 5'-Deoxy-5-fluorocytidine => NH3 + Doxifluridine  (cytosol)

Subsystem: pyrimidine ribonucleosides degradation